Lreu_merged_gapfiled (Lactobacillus_reuteri_MM41A_GEM): Alternate Carbon Metabolism
Organism: Limosilactobacillus reuteri
43 reactions and 81 genes.
The model file names no subsystems; reactions are grouped by the subsystem or pathway that their identifiers have in BiGG, VMH, KEGG or MetaCyc, so a group may be only a fragment of its pathway.

1. Alcohol dehydrogenase (glycerol) (ALCD19), EC 1.1.1.21, 1.1.1.72
   D-Glyceraldehyde + H+ + NADH ⇌ Glycerol + NAD+  (cytosol)
   Genes: (MBLCLPDI_01747 or (MBLCLPDI_01648 or MBLCLPDI_00350)) or (MBLCLPDI_01747 or lp_1665_missing)
   Rhea 30027, 30028; KEGG R01036; MetaNetX MNXR95709

2. Glycerol kinase (GLYK), EC 2.7.1.30
   ATP + Glycerol → ADP + Glycerol 3-phosphate + H+  (cytosol)
   Genes: (LLMG_RS05335_missing or MBLCLPDI_01192) or (lp_0834_missing or MBLCLPDI_01192)
   Rhea 21644, 21645; KEGG R00847; MetaNetX MNXR100348

3. Glycerol-3-phosphate dehydrogenase (NADP) (G3PD2), EC 1.1.1.94
   Glycerol 3-phosphate + NADP+ ⇌ Dihydroxyacetone phosphate + H+ + NADPH  (cytosol)
   Genes: MBLCLPDI_00402
   Rhea 11096, 11097; KEGG R00844; MetaNetX MNXR99877

4. Alkaline phosphatase (ALKP), EC 3.1.3.-, 3.1.3.1, 3.1.3.2
   Dihydroxyacetone phosphate + H2O → Dihydroxyacetone + Phosphate  (cytosol)
   Genes: MBLCLPDI_01928
   Rhea 51728, 51729; KEGG R01010; MetaNetX MNXR95764

5. Dihydroxyacetone phosphotransferase (DHAPT), EC 2.7.1.121
   Dihydroxyacetone + Phosphoenolpyruvate → Dihydroxyacetone phosphate + Pyruvate  (cytosol)
   Genes: ((MBLCLPDI_01476 and LLMG_RS01350_missing and LLMG_RS01335_missing and LLMG_RS01355_missing and MBLCLPDI_01475) or (b2415_missing and b1198_missing and b1200_missing and MBLCLPDI_01475 and b1199_missing)) or (((lp_0166_missing and lp_0169_missing) and lp_0170_missing and MBLCLPDI_01476 and MBLCLPDI_00506) or ((lp_0168_missing and lp_0169_missing) and lp_0170_missing and MBLCLPDI_01476 and MBLCLPDI_00506))
   Rhea 18381, 18382; KEGG R01012; MetaNetX MNXR97364

6. Tagatose-bisphosphate aldolase (TGBPA), EC 4.1.2.40
   D-Tagatose 1,6-biphosphate ⇌ Dihydroxyacetone phosphate + Glyceraldehyde 3-phosphate  (cytosol)
   Genes: (b3132_missing and MBLCLPDI_00256) or (b2095_missing and b2096_missing)
   Rhea 22948, 22949; KEGG R01069; MetaNetX MNXR104798

7. Glycerol-3-phosphatase (G3PT), EC 3.1.3.21
   Glycerol 3-phosphate + H2O → Glycerol + Phosphate  (cytosol)
   Genes: MBLCLPDI_00595 or MBLCLPDI_00614
   KEGG R00841; MetaNetX MNXR99894

8. Glycerol dehydrogenase (GLYCDx), EC 1.1.1.6
   Glycerol + NAD+ → Dihydroxyacetone + H+ + NADH  (cytosol)
   Genes: MBLCLPDI_02000
   Rhea 13769, 13770; KEGG R01034; MetaNetX MNXR100326

9. Deoxyribokinase (DRBK), EC 2.7.1.15
   ATP + Deoxyribose → 2-Deoxy-D-ribose 5-phosphate + ADP + H+  (cytosol)
   Genes: MBLCLPDI_00445 or (lp_0500_missing or lp_2251_missing or MBLCLPDI_01422)
   KEGG R02750; MetaNetX MNXR97781

10. Deoxyribose-phosphate aldolase (DRPA), EC 4.1.2.4
   2-Deoxy-D-ribose 5-phosphate → Acetaldehyde + Glyceraldehyde 3-phosphate  (cytosol)
   Genes: MBLCLPDI_00117
   Rhea 12821, 12822; KEGG R01066; MetaNetX MNXR97787

11. Phosphopentomutase 2 (deoxyribose) (PPM2), EC 5.4.2.7
   2-Deoxy-D-ribose 1-phosphate ⇌ 2-Deoxy-D-ribose 5-phosphate  (cytosol)
   Genes: MBLCLPDI_00118
   Rhea 25205, 25206; KEGG R02749; MetaNetX MNXR103116

12. Glucosamine-6-phosphate deaminase (G6PDA), EC 3.5.99.6
   D-Glucosamine 6-phosphate + H2O → D-Fructose 6-phosphate + Ammonium  (cytosol)
   Genes: MBLCLPDI_01155
   KEGG R00765; MetaNetX MNXR99905

13. Mannose-6-phosphate isomerase (MAN6PI), EC 5.3.1.8
   D-Mannose 6-phosphate ⇌ D-Fructose 6-phosphate  (cytosol)
   Genes: MBLCLPDI_01733
   KEGG R01819; MetaNetX MNXR101382

14. D-fructose 6-phosphate phosphatase (F6PP)
   D-Fructose 6-phosphate + H2O → D-Fructose + Phosphate  (cytosol)
   Genes: b2293_missing or MBLCLPDI_00241 or MBLCLPDI_00595 or b2690_missing or b3826_missing
   MetaNetX MNXR99077

15. Hexokinase (D-fructose:ATP) (HEX7), EC 2.7.1.1, 2.7.1.4
   ATP + D-Fructose → ADP + D-Fructose 6-phosphate + H+  (cytosol)
   Genes: MBLCLPDI_00994
   KEGG R00867; MetaNetX MNXR100614

16. Maltose O-acetyltransferase (MALTATr), EC 2.3.1.79
   Acetyl-CoA + Maltose → Acetyl-maltose + CoA  (cytosol)
   Genes: ((MBLCLPDI_00461 or LLMG_RS08595_missing) or MBLCLPDI_00533) or (lp_2550_missing or lp_2878_missing or MBLCLPDI_00533)
   KEGG R01556, R06251; MetaNetX MNXR101351

17. Phosphoglucomutase (PGMT), EC 5.4.2.2, 5.4.2.5, 5.4.2.8
   D-Glucose 1-phosphate ⇌ D-Glucose 6-phosphate  (cytosol)
   Genes: (MBLCLPDI_00450 or (b0688_missing or b2690_missing or MBLCLPDI_00060)) or MBLCLPDI_00411
   KEGG R08639; MetaNetX MNXR102548

18. Phosphopentomutase (PPM), EC 5.4.2.-, 5.4.2.2, 5.4.2.7
   Alpha-D-Ribose 1-phosphate ⇌ Alpha-D-Ribose 5-phosphate  (cytosol)
   Genes: MBLCLPDI_00118
   MetaNetX MNXR103115

19. Ribose 5-phosphate phosphatase (R5PP)
   H2O + Alpha-D-Ribose 5-phosphate → Phosphate + D-Ribose  (cytosol)
   Genes: b2293_missing or b2690_missing or MBLCLPDI_00595 or MBLCLPDI_00614 or MBLCLPDI_00241
   MetaNetX MNXR103410

20. Ribokinase (RBK), EC 2.7.1.15
   ATP + D-Ribose → ADP + H+ + Alpha-D-Ribose 5-phosphate  (cytosol)
   Genes: MBLCLPDI_00445 or (MBLCLPDI_01422 or lp_0500_missing or lp_2251_missing)
   MetaNetX MNXR103431

21. Trehalose-6-phosphate hydrolase (TRE6PH), EC 3.2.1.122, 3.2.1.93
   H2O + Alpha,alpha'-Trehalose 6-phosphate → D-Glucose 6-phosphate + D-Glucose  (cytosol)
   Genes: MBLCLPDI_00088
   Rhea 23008, 23009; KEGG R00837, R06113; MetaNetX MNXR104925

22. D-glucose O-acetyltransferase (GLCATr), EC 2.3.1.79
   Acetyl-CoA + D-Glucose ⇌ 6-Acetyl-D-glucose + CoA  (cytosol)
   Genes: MBLCLPDI_00533
   MetaNetX MNXR100176

23. UDPglucose 4-epimerase (UDPG4E), EC 5.1.3.2
   UDPglucose ⇌ UDPgalactose  (cytosol)
   Genes: MBLCLPDI_00368 or lp_1200_missing or lp_2105_missing or lp_3481_missing
   Rhea 22168, 22169; KEGG R00291; MetaNetX MNXR105057

24. Xylulokinase (XYLK), EC 2.7.1.17
   ATP + D-Xylulose → ADP + H+ + D-Xylulose 5-phosphate  (cytosol)
   Genes: b0063_missing or MBLCLPDI_00882
   Rhea 10964, 10965; KEGG R01639; MetaNetX MNXR105255

25. L-ribulose-phosphate 4-epimerase (RBP4E), EC 5.1.3.4
   L-Ribulose 5-phosphate ⇌ D-Xylulose 5-phosphate  (cytosol)
   Genes: b4198_missing or MBLCLPDI_00531 or b3583_missing
   Rhea 22368, 22369; KEGG R05850; MetaNetX MNXR103434

26. B-galactosidase (LACZ), EC 3.2.1.108, 3.2.1.23
   H2O + Lactose → D-Galactose + D-Glucose  (cytosol)
   Genes: MBLCLPDI_00315 and MBLCLPDI_00316
   Rhea 10076, 10077; KEGG R01100, R06114; MetaNetX MNXR101000

27. Galactokinase (GALKr), EC 2.7.1.6
   ATP + D-Galactose ⇌ ADP + Alpha-D-Galactose 1-phosphate + H+  (cytosol)
   Genes: MBLCLPDI_01933
   Rhea 13553, 13554; KEGG R01092; MetaNetX MNXR99985

28. Adenosine hydrolase (ADNUC), EC 3.2.2.1, 3.2.2.7, 3.2.2.8
   Adenosine + H2O → Adenine + D-Ribose  (cytosol)
   Genes: MBLCLPDI_01814 or lp_2825_missing or MBLCLPDI_00108
   Rhea 18669, 18670; KEGG R01245; MetaNetX MNXR95459

29. 2,5-diketo-D-gluconate reductase (DKGLCNR1)
   2,5-diketo-D-gluconate + H+ + NADPH → 2-Dehydro-L-gulonate + NADP+  (cytosol)
   Genes: MBLCLPDI_02063 or b0207_missing
   MetaNetX MNXR97489

30. L-arabinose isomerase (ARAI), EC 5.3.1.4, 5.3.1.5
   L-Arabinose ⇌ L-Ribulose  (cytosol)
   Genes: MBLCLPDI_00532
   MetaNetX MNXR95922

31. L-ribulokinase (L-ribulose) (RBK_L1), EC 2.7.1.16
   ATP + L-Ribulose → ADP + H+ + L-Ribulose 5-phosphate  (cytosol)
   Genes: MBLCLPDI_00530

32. Cytidine hydrolase (CYTDH), EC 3.2.2.3, 3.2.2.8
   Cytidine + H2O → Cytosine + D-Ribose  (cytosol)
   Genes: MBLCLPDI_00963 or b2162_missing or MBLCLPDI_00108
   Rhea 27958, 27959; KEGG R02137; MetaNetX MNXR97040

33. Phosphate acetyltransferase (PTA2), EC 2.3.1.222, 2.3.1.8
   Phosphate + Propanoyl-CoA → CoA + Propanoyl phosphate  (cytosol)
   Genes: MBLCLPDI_00439
   Rhea 28046, 28047; KEGG R00921; MetaNetX MNXR102416

34. Uridine hydrolase (URIH), EC 3.2.2.3
   H2O + Uridine → D-Ribose + Uracil  (cytosol)
   Genes: MBLCLPDI_00963 or b2162_missing or MBLCLPDI_00108
   Rhea 15577, 15578; KEGG R01080; MetaNetX MNXR105161

35. Gamma-glutamyl-gamma-aminobutyric acid hydrolase (GGGABAH), EC 3.5.1.94
   Gamma-glutamyl-gamma aminobutyric acid + H2O → 4-Aminobutanoate + L-Glutamate  (cytosol)
   Genes: MBLCLPDI_00068
   Rhea 19737, 19738; KEGG R07419; MetaNetX MNXR100114

36. Glycerol-2-phosphate phosphatase (G2PP), EC 3.1.3.19
   Glycerol 2-phosphate + H2O → Glycerol + Phosphate  (cytosol)
   Genes: MBLCLPDI_00718
   Rhea 13105, 13106; KEGG R01043; MetaNetX MNXR99852

37. Erythrose-4-phosphate phosphatase (E4PP)
   D-Erythrose 4-phosphate + H2O → D-erythrose + Phosphate  (cytosol)
   Genes: b3826_missing or b2293_missing or MBLCLPDI_00595 or b2690_missing or b1727_missing

38. D-fructose 1-phosphate phosphatase (F1PP)
   D-Fructose 1-phosphate + H2O → D-Fructose + Phosphate  (cytosol)
   Genes: MBLCLPDI_00595 or b2690_missing or b2293_missing or MBLCLPDI_00241

39. a galactosidase melibiose (GALS3), EC 3.2.1.22
   H2O + Melibiose → D-Galactose + D-Glucose  (cytosol)
   Genes: MBLCLPDI_00997

40. phosphomannomutase (PMANM), EC 5.4.2.8
   D-Mannose 1-phosphate [default] ⇌ D-Mannose 6-phosphate [cytosol]
   Genes: MBLCLPDI_00411

41. Mannose 6-phosphate phosphatase (MN6PP)
   H2O + D-Mannose 6-phosphate → D-Mannose + Phosphate  (cytosol)
   Genes: MBLCLPDI_00241 or MBLCLPDI_00595 or b1727_missing or b3826_missing
   Rhea 28554, 28555; MetaNetX MNXR101671

42. Oxalyl-CoA decarboxylase (OXCDC), EC 4.1.1.8
   H+ + Oxalyl-CoA → CO2 + Formyl-CoA(4-)  (cytosol)
   Genes: MBLCLPDI_00544
   Rhea 19333, 19334; KEGG R01908; MetaNetX MNXR102239

43. Formyl-CoA Transferase (FORCT), EC 2.8.3.16
   Formyl-CoA(4-) + Oxalate ⇌ Formate + Oxalyl-CoA  (cytosol)
   Genes: MBLCLPDI_00545
   Rhea 16545, 16546; KEGG R07290; MetaNetX MNXR99616

Genes: MBLCLPDI_01747, MBLCLPDI_01648, MBLCLPDI_00350, lp_1665_missing, MBLCLPDI_01928, MBLCLPDI_01476, LLMG_RS01350_missing, LLMG_RS01335_missing, LLMG_RS01355_missing, MBLCLPDI_01475, b2415_missing, b1198_missing, b1200_missing, b1199_missing, lp_0166_missing, lp_0169_missing, lp_0170_missing, MBLCLPDI_00506, lp_0168_missing, MBLCLPDI_00445, lp_0500_missing, lp_2251_missing, MBLCLPDI_01422, MBLCLPDI_00117, MBLCLPDI_00994, MBLCLPDI_00402, MBLCLPDI_01155, LLMG_RS05335_missing, MBLCLPDI_01192, lp_0834_missing, MBLCLPDI_00461, LLMG_RS08595_missing, MBLCLPDI_00533, lp_2550_missing, lp_2878_missing, MBLCLPDI_01733, MBLCLPDI_00450, b0688_missing, b2690_missing, MBLCLPDI_00060, MBLCLPDI_00411, MBLCLPDI_00118, MBLCLPDI_00088, MBLCLPDI_00368, lp_1200_missing, lp_2105_missing, lp_3481_missing, b0063_missing, MBLCLPDI_00882, b4198_missing, MBLCLPDI_00531, b3583_missing, MBLCLPDI_00315, MBLCLPDI_00316, MBLCLPDI_00595, MBLCLPDI_00614, b3132_missing, MBLCLPDI_00256, b2095_missing, b2096_missing, MBLCLPDI_01814, lp_2825_missing, MBLCLPDI_00108, MBLCLPDI_02063, b0207_missing, MBLCLPDI_00532, MBLCLPDI_02000, MBLCLPDI_00963, b2162_missing, MBLCLPDI_00439, MBLCLPDI_00068, MBLCLPDI_00241, b1727_missing, b3826_missing, b2293_missing, MBLCLPDI_01933, MBLCLPDI_00544, MBLCLPDI_00545, MBLCLPDI_00718, MBLCLPDI_00997, MBLCLPDI_00530